Pathway: Cationic antimicrobial peptide (CAMP) resistance - Pseudomonas sp. ML2-2023-3
KEGG pathway psml01503
Organism: Pseudomonas sp. ML2-2023-3 (Prokaryotes > Bacteria > other Gammaproteobacteria > Pseudomonas)
Projected from a reference pathway through KEGG orthologs, so not all of it need apply to this organism.
Only part of this genome's gene assignments is listed here.
Class: Human Diseases > Drug resistance: antimicrobial

## Interactions and regulation (reference wiring, genes placed by orthology)
C18G peptide activates V6P94_09040 [phoQ].
lpxA activates KDO2-lipid A.

## Genes
lpxA (V6P94_22150): UDP-N-acetylglucosamine acyltransferase [K00677; EC 2.3.1.129]
arnT (V6P94_14945): 4-amino-4-deoxy-L-arabinose transferase [K07264; EC 2.4.2.43]
arnT (V6P94_15095): 4-amino-4-deoxy-L-arabinose transferase [K07264; EC 2.4.2.43]
V6P94_09040: ATP-binding protein [K07637; EC 2.7.13.3]
arnC (V6P94_14960): undecaprenyl-phosphate 4-deoxy-4-formamido-L-arabinose transferase [K10012; EC 2.4.2.53]
arnE (V6P94_14940): undecaprenyl phosphate-alpha-L-ara4N flippase subunit ArnE [K12962]
arnD (V6P94_14950): undecaprenyl phosphate-alpha-L-ara4FN deformylase [K13014; EC 3.5.1.-]
mprF (V6P94_08780): phosphatidylglycerol lysyltransferase [K14205; EC 2.3.2.3]
